One subsystem of ShewyModel (benbowen/shewymodelfitness), a genome-scale metabolic model of Shewanella oneidensis MR-1: 28 reactions and 29 genes.

1. adenylosuccinate synthetase, EC 6.3.4.4
   L-Aspartate + GTP + IMP => N6-(1,2-Dicarboxyethyl)-AMP + GDP + 2 H+ + Phosphate  (C)
   Genes: GENE_ASSOCIATION: (SO1258) or (SO3937)

2. adenylsuccinate lyase
   N6-(1,2-Dicarboxyethyl)-AMP <=> AMP + Fumarate  (C)
   Genes: GENE_ASSOCIATION: (SO2635)

3. adenylosuccinate lyase
   (S)-2-[5-Amino-1-(5-phospho-D-ribosyl)imidazole-4-carboxamido]succinate <=> 5-Amino-1-(5-Phospho-D-ribosyl)imidazole-4-carboxamide + Fumarate  (C)
   Genes: GENE_ASSOCIATION: (SO2635)

4. phosphoribosylaminoimidazolecarboxamide formyltransferase, EC 2.1.2.3
   10-Formyltetrahydrofolate + 5-Amino-1-(5-Phospho-D-ribosyl)imidazole-4-carboxamide <=> 5-Formamido-1-(5-phospho-D-ribosyl)imidazole-4-carboxamide + 5,6,7,8-Tetrahydrofolate  (C)
   Genes: GENE_ASSOCIATION: (SO0442)

5. IMP cyclohydrolase, EC 2.1.2.3, 3.5.4.10
   H2O + IMP <=> 5-Formamido-1-(5-phospho-D-ribosyl)imidazole-4-carboxamide  (C)
   Genes: GENE_ASSOCIATION: (SO0442)

6. phosphoribosylglycinamide formyltransferase, EC 2.1.2.2
   10-Formyltetrahydrofolate + N1-(5-Phospho-D-ribosyl)glycinamide <=> N2-Formyl-N1-(5-phospho-D-ribosyl)glycinamide + H+ + 5,6,7,8-Tetrahydrofolate  (C)
   Genes: GENE_ASSOCIATION: (SO2761)

7. phosphoribosylformylglycinamidine synthase, EC 6.3.5.3
   ATP + N2-Formyl-N1-(5-phospho-D-ribosyl)glycinamide + L-Glutamine + H2O => ADP + 2-(Formamido)-N1-(5-phospho-D-ribosyl)acetamidine + L-Glutamate + 2 H+ + Phosphate  (C)
   Genes: GENE_ASSOCIATION: (SO3287)

8. phosphoribosylaminoimidazole synthetase, EC 6.3.3.1
   ATP + 2-(Formamido)-N1-(5-phospho-D-ribosyl)acetamidine => ADP + 5-amino-1-(5-phospho-D-ribosyl)imidazole + H+ + Phosphate  (C)
   Genes: GENE_ASSOCIATION: (SO2760)

9. phosphoribosylaminoimidazole carboxylase, EC 6.3.4.18
   5-amino-1-(5-phospho-D-ribosyl)imidazole + ATP + Bicarbonate => 5-phosphoribosyl-5-carboxyaminoimidazole + ADP + H+ + Phosphate  (C)
   Genes: GENE_ASSOCIATION: (SO3555)

10. phosphoribosylaminoimidazole carboxylase (mutase rxn), EC 5.4.99.18
   5-amino-1-(5-phospho-D-ribosyl)imidazole-4-carboxylate <=> 5-phosphoribosyl-5-carboxyaminoimidazole  (C)
   Genes: GENE_ASSOCIATION: (SO3554)

11. aspartate carbamoyltransferase, EC 2.1.3.2
   L-Aspartate + Carbamoyl phosphate => N-Carbamoyl-L-aspartate + H+ + Phosphate  (C)
   Genes: GENE_ASSOCIATION: (SO1301)

12. dihydroorotase, EC 3.5.2.3
   (S)-Dihydroorotate + H2O <=> N-Carbamoyl-L-aspartate + H+  (C)
   Genes: GENE_ASSOCIATION: (SO3695)

13. Cytosine deaminase, EC 3.5.4.1
   Cytosine + H2O + H+ => Ammonium + Uracil  (C)
   Genes: GENE_ASSOCIATION: (SO1397)

14. pseudouridylate synthase
   alpha-D-Ribose 5-phosphate + Uracil => H2O + Pseudouridine 5'-phosphate  (C)
   Genes: GENE_ASSOCIATION: (SO2784 and SO2937 and SO3068 and SO3579)

15. CTP synthase (glutamine), EC 6.3.4.2
   ATP + L-Glutamine + H2O + UTP => ADP + CTP + L-Glutamate + 2 H+ + Phosphate  (C)
   Genes: GENE_ASSOCIATION: (SO3441)

16. dihydoorotic acid dehydrogenase (quinone8)
   (S)-Dihydroorotate + Ubiquinone-8 => Orotate + Ubiquinol-8  (C)
   Genes: GENE_ASSOCIATION: (SO2592)

17. orotate phosphoribosyltransferase, EC 2.4.2.10
   Orotidine 5'-phosphate + Diphosphate <=> Orotate + 5-Phospho-alpha-D-ribose 1-diphosphate  (C)
   Genes: GENE_ASSOCIATION: (SO4255)

18. glutamine phosphoribosyldiphosphate amidotransferase, EC 2.4.2.14
   L-Glutamine + H2O + 5-Phospho-alpha-D-ribose 1-diphosphate => L-Glutamate + Diphosphate + 5-Phospho-beta-D-ribosylamine  (C)
   Genes: GENE_ASSOCIATION: (SO3064)

19. phosphoribosylglycinamide synthetase
   ATP + Glycine + 5-Phospho-beta-D-ribosylamine => ADP + N1-(5-Phospho-D-ribosyl)glycinamide + H+ + Phosphate  (C)
   Genes: GENE_ASSOCIATION: (SO0441)

20. Phosphoribosylglycinamide formyltransferase 2, EC 2.1.2, 2.1.2.-
   ATP + Unnamed39 + N1-(5-Phospho-D-ribosyl)glycinamide => ADP + N2-Formyl-N1-(5-phospho-D-ribosyl)glycinamide + H+ + Phosphate  (C)
   Genes: GENE_ASSOCIATION: (SO3613)

21. dihydroorotate dehydrogenase
   (S)-Dihydroorotate + Menaquinone 7 => Menaquinol 7 + Orotate  (C)
   Genes: GENE_ASSOCIATION: (SO2592)

22. dihydroorotate dehydrogenase
   (S)-Dihydroorotate + methylmenaquinone 7 => methymenaquinol 7 + Orotate  (C)
   Genes: GENE_ASSOCIATION: (SO2592)

23. guanosine pentaphosphatase
   Guanosine 3'-diphosphate 5'-triphosphate + H2O <=> Guanosine 3',5'-bis(diphosphate) + H+ + Phosphate  (C)
   Genes: GENE_ASSOCIATION: (SO0408)

24. guanosine-3',5'-bis(diphosphate) 3'-diphosphatase
   Guanosine 3',5'-bis(diphosphate) + H2O => GDP + Diphosphate  (C)
   Genes: GENE_ASSOCIATION: (SO0359)

25. IMP dehydrogenase, EC 1.1.1.205
   H2O + IMP + NAD+ => H+ + NADH + Xanthosine 5'-phosphate  (C)
   Genes: GENE_ASSOCIATION: (SO3293)

26. GMP synthase (glutamine-hydrolysing), EC 6.3.5.2
   ATP + L-Glutamine + H2O + Xanthosine 5'-phosphate => AMP + L-Glutamate + GMP + 2 H+ + Diphosphate  (C)
   Genes: GENE_ASSOCIATION: (SO3292)

27. orotidine-5'-phosphate decarboxylase, EC 4.1.1.23
   H+ + Orotidine 5'-phosphate => CO2 + UMP  (C)
   Genes: GENE_ASSOCIATION: (SO2398)

28. phosphoribosylaminoimidazolesuccinocarboxamide synthase
   5-amino-1-(5-phospho-D-ribosyl)imidazole-4-carboxylate + L-Aspartate + ATP <=> (S)-2-[5-Amino-1-(5-phospho-D-ribosyl)imidazole-4-carboxamido]succinate + ADP + H+ + Phosphate  (C)
   Genes: GENE_ASSOCIATION: (SO4066)

Genes: GENE_ASSOCIATION:, SO2635, SO1258, SO3937, SO0442, SO3555, SO3554, SO1301, SO1397, SO3441, SO2592, SO3695, SO0408, SO0359, SO2761, SO3613, SO3064, SO3292, SO3293, SO2398, SO4255, SO0441, SO2760, SO4066, SO3287, SO2784, SO2937, SO3068, SO3579

Subsystem: SUBSYSTEM: Purine and Pyrimidine Biosynthesis